A KEGG organism pathway
Organism: Capnocytophaga sp. FDAARGOS_737 (Prokaryotes > Bacteria > Bacteroidota > Capnocytophaga)
The steps and any description are KEGG's general ones. This genome's genes are matched to them by orthology.
Only part of this genome's gene assignments is listed here.

## Reaction sequence 1 (genes listed for only part of it)
1. L-Aspartate => 4-Phospho-L-aspartate. ATP + L-Aspartate <=> ADP + 4-Phospho-L-aspartate (R00480, EC 2.7.2.4). Catalysed by aspartate kinase: FOC45_02055; bifunctional aspartokinase / homoserine dehydrogenase 1: thrA (FOC45_09425).
2. 4-Phospho-L-aspartate => L-Aspartate 4-semialdehyde. L-Aspartate 4-semialdehyde + Orthophosphate + NADP+ <=> 4-Phospho-L-aspartate + NADPH + H+ (R02291, EC 1.2.1.11). Catalysed by aspartate-semialdehyde dehydrogenase: FOC45_06590.
3. L-Aspartate 4-semialdehyde => (2S,4S)-4-Hydroxy-2,3,4,5-tetrahydrodipicolinate. L-Aspartate 4-semialdehyde + Pyruvate <=> (2S,4S)-4-Hydroxy-2,3,4,5-tetrahydrodipicolinate + H2O (R10147, EC 4.3.3.7). Catalysed by 4-hydroxy-tetrahydrodipicolinate synthase: FOC45_06435.
4. (2S,4S)-4-Hydroxy-2,3,4,5-tetrahydrodipicolinate => 2,3,4,5-Tetrahydrodipicolinate. 2,3,4,5-Tetrahydrodipicolinate + NAD+ + H2O <=> (2S,4S)-4-Hydroxy-2,3,4,5-tetrahydrodipicolinate + NADH + H+ (R04198, EC 1.17.1.8). Catalysed by 4-hydroxy-tetrahydrodipicolinate reductase: dapB (FOC45_04075). Alternatively: 2,3,4,5-Tetrahydrodipicolinate + NADP+ + H2O <=> (2S,4S)-4-Hydroxy-2,3,4,5-tetrahydrodipicolinate + NADPH + H+ (R04199, EC 1.17.1.8). Catalysed by 4-hydroxy-tetrahydrodipicolinate reductase: dapB.
5. 2,3,4,5-Tetrahydrodipicolinate => N-Succinyl-2-L-amino-6-oxoheptanedioate. Succinyl-CoA + 2,3,4,5-Tetrahydrodipicolinate + H2O <=> CoA + N-Succinyl-2-L-amino-6-oxoheptanedioate (R04365, EC 2.3.1.117). Catalysed by 2,3,4,5-tetrahydropyridine-2,6-dicarboxylate N-succinyltransferase: FOC45_09485.
6. N-Succinyl-2-L-amino-6-oxoheptanedioate <=> N-Succinyl-LL-2,6-diaminoheptanedioate. N-Succinyl-LL-2,6-diaminoheptanedioate + 2-Oxoglutarate <=> N-Succinyl-2-L-amino-6-oxoheptanedioate + L-Glutamate (R04475, EC 2.6.1.17). Catalysed by acetylornithine/N-succinyldiaminopimelate aminotransferase: FOC45_09005.
7. N-Succinyl-LL-2,6-diaminoheptanedioate => LL-2,6-Diaminoheptanedioate. Reaction R02734.
8. LL-2,6-Diaminoheptanedioate <=> meso-2,6-Diaminoheptanedioate (R02735, EC 5.1.1.7). Catalysed by diaminopimelate epimerase: FOC45_08305.
9. meso-2,6-Diaminoheptanedioate => L-Lysine. meso-2,6-Diaminoheptanedioate <=> L-Lysine + CO2 (R00451, EC 4.1.1.20). Catalysed by diaminopimelate decarboxylase: lysA (FOC45_08075).

## Further reactions
  meso-2,6-Diaminoheptanedioate => UDP-N-acetylmuramoyl-L-alanyl-gamma-D-glutamyl-meso-2,6-diaminopimelate. ATP + UDP-N-acetylmuramoyl-L-alanyl-D-glutamate + meso-2,6-Diaminoheptanedioate <=> ADP + Orthophosphate + UDP-N-acetylmuramoyl-L-alanyl-gamma-D-glutamyl-meso-2,6-diaminopimelate (R02788, EC 6.3.2.13). Catalysed by UDP-N-acetylmuramoyl-L-alanyl-D-glutamate--2,6-diaminopimelate ligase: FOC45_02985.
  UDP-N-acetylmuramoyl-L-alanyl-gamma-D-glutamyl-meso-2,6-diaminopimelate => UDP-N-acetylmuramoyl-L-alanyl-D-glutamyl-6-carboxy-L-lysyl-D-alanyl-D-alanine. ATP + UDP-N-acetylmuramoyl-L-alanyl-gamma-D-glutamyl-meso-2,6-diaminopimelate + D-Alanyl-D-alanine <=> ADP + Orthophosphate + UDP-N-acetylmuramoyl-L-alanyl-D-glutamyl-6-carboxy-L-lysyl-D-alanyl-D-alanine (R04617, EC 6.3.2.10). Catalysed by UDP-N-acetylmuramoyl-tripeptide--D-alanyl-D-alanine ligase: murF (FOC45_00240).
  L-Homoserine <=> L-Aspartate 4-semialdehyde. L-Homoserine + NAD+ <=> L-Aspartate 4-semialdehyde + NADH + H+ (R01773, EC 1.1.1.3). Catalysed by bifunctional aspartokinase / homoserine dehydrogenase 1: thrA.
  L-Homoserine <=> L-Aspartate 4-semialdehyde. L-Homoserine + NADP+ <=> L-Aspartate 4-semialdehyde + NADPH + H+ (R01775, EC 1.1.1.3). Catalysed by bifunctional aspartokinase / homoserine dehydrogenase 1: thrA.

This pathway is Lysine biosynthesis - Capnocytophaga sp. FDAARGOS_737.
KEGG pathway capf00300
Class: Metabolism > Amino acid metabolism
